Pathway: Folate biosynthesis - Buchnera aphidicola (Aphis glycines)
KEGG pathway baph00790
Organism: Buchnera aphidicola (Aphis glycines) (Prokaryotes > Bacteria > Enterobacteria > Buchnera)
Genes are placed on KEGG's reference pathway by orthology. The organism may not use every step.
Class: Metabolism > Metabolism of cofactors and vitamins

## PreQ1 biosynthesis, GTP => 7-Aminomethyl-7-deazaguanine (module M00988, complete in this genome)
1) GTP => Formamidopyrimidine nucleoside triphosphate. GTP + H2O <=> Formamidopyrimidine nucleoside triphosphate (R00428, EC 3.5.4.16). Catalysed by GTP cyclohydrolase IA: folE (IX46_00710).
2) Formamidopyrimidine nucleoside triphosphate => 2,5-Diaminopyrimidine nucleoside triphosphate. Formamidopyrimidine nucleoside triphosphate + H2O <=> 2,5-Diaminopyrimidine nucleoside triphosphate + Formate (R05046, EC 3.5.4.16). Catalysed by GTP cyclohydrolase IA: folE.
3) 2,5-Diaminopyrimidine nucleoside triphosphate <=> 2,5-Diamino-6-(5'-triphosphoryl-3',4'-trihydroxy-2'-oxopentyl)-amino-4-oxopyrimidine (R05048, EC 3.5.4.16). Catalysed by GTP cyclohydrolase IA: folE.
4) 2,5-Diamino-6-(5'-triphosphoryl-3',4'-trihydroxy-2'-oxopentyl)-amino-4-oxopyrimidine => 7,8-Dihydroneopterin 3'-triphosphate. 7,8-Dihydroneopterin 3'-triphosphate + H2O <=> 2,5-Diamino-6-(5'-triphosphoryl-3',4'-trihydroxy-2'-oxopentyl)-amino-4-oxopyrimidine (R04639, EC 3.5.4.16). Catalysed by GTP cyclohydrolase IA: folE.
5) 7,8-Dihydroneopterin 3'-triphosphate => 6-Carboxy-5,6,7,8-tetrahydropterin. 7,8-Dihydroneopterin 3'-triphosphate + H2O <=> 6-Carboxy-5,6,7,8-tetrahydropterin + Acetaldehyde + Triphosphate (R09959, EC 4.1.2.50). Catalysed by 6-pyruvoyltetrahydropterin/6-carboxytetrahydropterin synthase: IX46_02160.
6) 6-Carboxy-5,6,7,8-tetrahydropterin => 7-Carboxy-7-carbaguanine. 6-Carboxy-5,6,7,8-tetrahydropterin <=> 7-Carboxy-7-carbaguanine + Ammonia (R10002, EC 4.3.99.3). Catalysed by 7-carboxy-7-deazaguanine synthase: IX46_02155.
7) 7-Carboxy-7-carbaguanine => 7-Cyano-7-carbaguanine. 2 ATP + Ammonia + 7-Carboxy-7-carbaguanine <=> 2 AMP + 2 Diphosphate + 7-Cyano-7-carbaguanine (R09978, EC 6.3.4.20). Catalysed by 7-cyano-7-deazaguanine synthase: IX46_02470.
8) 7-Cyano-7-carbaguanine => 7-Aminomethyl-7-carbaguanine. 7-Aminomethyl-7-carbaguanine + 2 NADP+ <=> 7-Cyano-7-carbaguanine + 2 NADPH + 2 H+ (R07605, EC 1.7.1.13). Catalysed by 7-cyano-7-deazaguanine reductase: IX46_01550.

## Tetrahydrofolate biosynthesis, GTP => THF (module M00126, partly present)
1) GTP => Formamidopyrimidine nucleoside triphosphate. Reaction R00428 (folE), as in step 1 of module M00988.
2) Formamidopyrimidine nucleoside triphosphate => 2,5-Diaminopyrimidine nucleoside triphosphate. Reaction R05046 (folE), as in step 2 of module M00988.
3) 2,5-Diaminopyrimidine nucleoside triphosphate => 2,5-Diamino-6-(5'-triphosphoryl-3',4'-trihydroxy-2'-oxopentyl)-amino-4-oxopyrimidine. Reaction R05048 (folE), as in step 3 of module M00988.
4) 2,5-Diamino-6-(5'-triphosphoryl-3',4'-trihydroxy-2'-oxopentyl)-amino-4-oxopyrimidine => 7,8-Dihydroneopterin 3'-triphosphate. Reaction R04639 (folE), as in step 4 of module M00988.
5) 7,8-Dihydroneopterin 3'-triphosphate => Dihydroneopterin phosphate. Reaction R04638. No gene is listed for this step.
6) Dihydroneopterin phosphate => 7,8-Dihydroneopterin. Reaction R04621. No gene is listed for this step.
7) 7,8-Dihydroneopterin => 6-(Hydroxymethyl)-7,8-dihydropterin. Reaction R03504. No gene is listed for this step.
8) 6-(Hydroxymethyl)-7,8-dihydropterin => 6-Hydroxymethyl-7,8-dihydropterin diphosphate. Reaction R03503. No gene is listed for this step.
9) From the product of step 7: 6-(Hydroxymethyl)-7,8-dihydropterin => Dihydropteroate. Reaction R03066. No gene is listed for this step.
10) From the product of step 8: 6-Hydroxymethyl-7,8-dihydropterin diphosphate => Dihydropteroate. Reaction R03067. No gene is listed for this step.
11) Dihydropteroate => Dihydrofolate. ATP + Dihydropteroate + L-Glutamate <=> ADP + Orthophosphate + Dihydrofolate (R02237, EC 6.3.2.12, 6.3.2.17). Catalysed by dihydrofolate synthase / folylpolyglutamate synthase: IX46_00870.
12) Dihydrofolate <=> Tetrahydrofolate. Tetrahydrofolate + NAD+ <=> Dihydrofolate + NADH + H+ (R00936, EC 1.5.1.3). Catalysed by dihydrofolate reductase: IX46_00745. Alternatively: Tetrahydrofolate + NADP+ <=> Dihydrofolate + NADPH + H+ (R00939, EC 1.5.1.3). Catalysed by dihydrofolate reductase: IX46_00745.

## Further reactions
GTP => 2,5-Diamino-6-(5-phospho-D-ribosylamino)pyrimidin-4(3H)-one. GTP + 4 H2O <=> Formate + 2,5-Diamino-6-(5-phospho-D-ribosylamino)pyrimidin-4(3H)-one + 2 Orthophosphate (R00425, EC 3.5.4.25). Catalysed by GTP cyclohydrolase II: ribA (IX46_01425).
7,8-Dihydroneopterin 3'-triphosphate => 6-Pyruvoyltetrahydropterin. 7,8-Dihydroneopterin 3'-triphosphate <=> 6-Pyruvoyltetrahydropterin + Triphosphate (R04286, EC 4.2.3.12). Catalysed by 6-pyruvoyltetrahydropterin/6-carboxytetrahydropterin synthase: IX46_02160.
Dihydrofolate <=> Folate. Dihydrofolate + NAD+ <=> Folate + NADH + H+ (R02235, EC 1.5.1.3). Catalysed by dihydrofolate reductase: IX46_00745.
Folate => Tetrahydrofolate. Tetrahydrofolate + 2 NAD+ <=> Folate + 2 NADH + 2 H+ (R00937, EC 1.5.1.3). Catalysed by dihydrofolate reductase: IX46_00745.
Tetrahydrofolate <=> THF-L-glutamate. ATP + Tetrahydrofolate + L-Glutamate <=> ADP + Orthophosphate + THF-L-glutamate (R00942, EC 6.3.2.17). Catalysed by dihydrofolate synthase / folylpolyglutamate synthase: IX46_00870.
Folate => Tetrahydrofolate. Tetrahydrofolate + 2 NADP+ <=> Folate + 2 NADPH + 2 H+ (R00940, EC 1.5.1.3). Catalysed by dihydrofolate reductase: IX46_00745.
Dihydrofolate <=> Folate. Dihydrofolate + NADP+ <=> Folate + NADPH + H+ (R02236, EC 1.5.1.3). Catalysed by dihydrofolate reductase: IX46_00745.
7,8-Dihydrobiopterin => Tetrahydrobiopterin. Tetrahydrobiopterin + NADP+ <=> 7,8-Dihydrobiopterin + NADPH + H+ (R11765, EC 1.5.1.3). Catalysed by dihydrofolate reductase: IX46_00745.
THF-polyglutamate <=> THF-polyglutamate. ATP + THF-polyglutamate(n) + L-Glutamate <=> ADP + Orthophosphate + THF-polyglutamate(n+1) (R04241, EC 6.3.2.17). Catalysed by dihydrofolate synthase / folylpolyglutamate synthase: IX46_00870.

## Modules complete in this genome
PreQ1 biosynthesis, GTP => 7-Aminomethyl-7-deazaguanine (M00988)
